SRR9274614.asm1 (Gibbons-Lab/2021_microbiome_course_data): Glyoxylate and dicarboxylate metabolism
Organism: an organism or community that the file does not name
4 reactions and 3 genes.
The model file names no subsystems; reactions are grouped by the subsystem or pathway that their identifiers have in BiGG, VMH, KEGG or MetaCyc, so a group may be only a fragment of its pathway.

1. 2-dehydro-3-deoxy-phosphogluconate aldolase (DDPGA), EC 4.1.3.16, 4.1.3.42
   4 Hydroxy 2 oxoglutarate ⇌ Glyoxylate + Pyruvate  (cytosol)

2. Glyoxylate oxidase (GLXO1)
   Glyoxylate + H2O + Nicotinamide adenine dinucleotide → 2 H+ + Nicotinamide adenine dinucleotide - reduced + Oxalate  (cytosol)
   Genes: k141_42_127

3. Serine-glyoxilate aminotransferase (SPT_syn), EC 2.6.1.45
   Glyoxylate + L-Serine ⇌ Glycine + Hydroxypyruvate  (cytosol)

4. (3R)-3-Hydroxybutanoyl-CoA hydro-lyase (HBCHLR), EC 4.2.1.55
   (R)-3-Hydroxybutyryl-CoA ⇌ Crotonoyl-CoA + H2O  (cytosol)
   Genes: k141_133_238 or k141_133_239